Inositol phosphate metabolism - Anaplasma marginale Gypsy Plains
KEGG pathway amp00562
Organism: Anaplasma marginale Gypsy Plains (Prokaryotes > Bacteria > Alphaproteobacteria > Anaplasma)
Derived from the reference map by orthology, which does not show that the pathway is active here.
Class: Metabolism > Carbohydrate metabolism

## Reactions
- 1D-myo-Inositol 3-phosphate => myo-Inositol. 1D-myo-Inositol 3-phosphate + H2O <=> myo-Inositol + Orthophosphate (R01187, EC 3.1.3.25). Catalysed by myo-inositol-1(or 4)-monophosphatase: U128_01800.
- Inositol 1-phosphate => myo-Inositol. Inositol 1-phosphate + H2O <=> myo-Inositol + Orthophosphate (R01185, EC 3.1.3.25). Catalysed by myo-inositol-1(or 4)-monophosphatase: U128_01800.
- Glycerone phosphate => D-Glyceraldehyde 3-phosphate. D-Glyceraldehyde 3-phosphate <=> Glycerone phosphate (R01015, EC 5.3.1.1). Catalysed by triosephosphate isomerase (TIM): U128_02160.
- myo-Inositol 4-phosphate => myo-Inositol. myo-Inositol 4-phosphate + H2O <=> myo-Inositol + Orthophosphate (R01186, EC 3.1.3.25). Catalysed by myo-inositol-1(or 4)-monophosphatase: U128_01800.
